Th2_Cell_SpecificModel (HelikarLab/COMO): Transport, extracellular (part 5 of 8)
Organism: Homo sapiens
1123 reactions and 104 genes.

575. Y+Lat2 Utilized Transport
   L-Histidine [cytoplasm] + L-Lysine [extracellular] ⇌ L-Histidine [extracellular] + L-Lysine [cytoplasm]
   Genes: SLC7A6

576. Y+Lat2 Utilized Transport
   L-Histidine [cytoplasm] + Ornithine [extracellular] ⇌ L-Histidine [extracellular] + Ornithine [cytoplasm]
   Genes: SLC7A6

577. Y+Lat2 Utilized Transport
   L-Citrulline [cytoplasm] + L-Histidine [extracellular] ⇌ L-Citrulline [extracellular] + L-Histidine [cytoplasm]
   Genes: SLC7A6

578. Y+Lat2 Utilized Transport
   L-Citrulline [cytoplasm] + L-Lysine [extracellular] ⇌ L-Citrulline [extracellular] + L-Lysine [cytoplasm]
   Genes: SLC7A6

579. Y+Lat2 Utilized Transport
   L-Lysine [extracellular] + Ornithine [cytoplasm] ⇌ L-Lysine [cytoplasm] + Ornithine [extracellular]
   Genes: SLC7A6

580. Y+Lat2 Utilized Transport
   Glycine [extracellular] + L-Lysine [cytoplasm] + Sodium [extracellular] → Glycine [cytoplasm] + L-Lysine [extracellular] + Sodium [cytoplasm]
   Genes: SLC7A6

581. Transport of L-Lysine via Diffusion
   L-Lysine [extracellular] → L-Lysine [cytoplasm]
   Genes: SLC7A1 or SLC7A2 or SLC38A4 or SLC7A3

582. Y+Lat2 Utilized Transport
   L-Alanine [extracellular] + L-Lysine [cytoplasm] + Sodium [extracellular] → L-Alanine [cytoplasm] + L-Lysine [extracellular] + Sodium [cytoplasm]
   Genes: SLC7A6

583. Y+Lat2 Utilized Transport
   L-Glutamine [extracellular] + L-Lysine [cytoplasm] + Sodium [extracellular] → L-Glutamine [cytoplasm] + L-Lysine [extracellular] + Sodium [cytoplasm]
   Genes: SLC7A6

584. Y+Lat2 Utilized Transport
   L-Lysine [cytoplasm] + L-Methionine [extracellular] + Sodium [extracellular] → L-Lysine [extracellular] + L-Methionine [cytoplasm] + Sodium [cytoplasm]
   Genes: SLC7A6

585. Y+Lat2 Utilized Transport
   L-Methionine [cytoplasm] + Sodium [extracellular] + L-Serine [extracellular] → L-Methionine [extracellular] + Sodium [cytoplasm] + L-Serine [cytoplasm]
   Genes: SLC7A6

586. Y+Lat2 Utilized Transport
   L-Methionine [extracellular] + Sodium [extracellular] + L-Serine [cytoplasm] → L-Methionine [cytoplasm] + Sodium [cytoplasm] + L-Serine [extracellular]
   Genes: SLC7A6

587. Y+Lat2 Utilized Transport
   L-Methionine [cytoplasm] + Sodium [extracellular] + L-Tryptophan [extracellular] → L-Methionine [extracellular] + Sodium [cytoplasm] + L-Tryptophan [cytoplasm]
   Genes: SLC7A6

588. Y+Lat2 Utilized Transport
   L-Methionine [extracellular] + Sodium [extracellular] + L-Tryptophan [cytoplasm] → L-Methionine [cytoplasm] + Sodium [cytoplasm] + L-Tryptophan [extracellular]
   Genes: SLC7A6

589. Y+Lat2 Utilized Transport
   L-Methionine [cytoplasm] + Sodium [extracellular] + L-Phenylalanine [extracellular] → L-Methionine [extracellular] + Sodium [cytoplasm] + L-Phenylalanine [cytoplasm]
   Genes: SLC7A6

590. Y+Lat2 Utilized Transport
   L-Methionine [extracellular] + Sodium [extracellular] + L-Phenylalanine [cytoplasm] → L-Methionine [cytoplasm] + Sodium [cytoplasm] + L-Phenylalanine [extracellular]
   Genes: SLC7A6

591. Y+Lat2 Utilized Transport
   L-Methionine [cytoplasm] + Sodium [extracellular] + L-Tyrosine [extracellular] → L-Methionine [extracellular] + Sodium [cytoplasm] + L-Tyrosine [cytoplasm]
   Genes: SLC7A6

592. Y+Lat2 Utilized Transport
   L-Methionine [extracellular] + Sodium [extracellular] + L-Tyrosine [cytoplasm] → L-Methionine [cytoplasm] + Sodium [cytoplasm] + L-Tyrosine [extracellular]
   Genes: SLC7A6

593. Y+Lat2 Utilized Transport
   L-Leucine [extracellular] + L-Methionine [cytoplasm] + Sodium [extracellular] → L-Leucine [cytoplasm] + L-Methionine [extracellular] + Sodium [cytoplasm]
   Genes: SLC7A6

594. Y+Lat2 Utilized Transport
   L-Leucine [cytoplasm] + Sodium [extracellular] + L-Serine [extracellular] → L-Leucine [extracellular] + Sodium [cytoplasm] + L-Serine [cytoplasm]
   Genes: SLC7A6

595. Y+Lat2 Utilized Transport
   L-Leucine [extracellular] + Sodium [extracellular] + L-Serine [cytoplasm] → L-Leucine [cytoplasm] + Sodium [cytoplasm] + L-Serine [extracellular]
   Genes: SLC7A6

596. Y+Lat2 Utilized Transport
   L-Leucine [cytoplasm] + L-Methionine [extracellular] + Sodium [extracellular] → L-Leucine [extracellular] + L-Methionine [cytoplasm] + Sodium [cytoplasm]
   Genes: SLC7A6

597. Y+Lat2 Utilized Transport
   L-Leucine [extracellular] + Sodium [extracellular] + L-Tryptophan [cytoplasm] → L-Leucine [cytoplasm] + Sodium [cytoplasm] + L-Tryptophan [extracellular]
   Genes: SLC7A6

598. Y+Lat2 Utilized Transport
   L-Leucine [cytoplasm] + Sodium [extracellular] + L-Tryptophan [extracellular] → L-Leucine [extracellular] + Sodium [cytoplasm] + L-Tryptophan [cytoplasm]
   Genes: SLC7A6

599. Y+Lat2 Utilized Transport
   L-Leucine [extracellular] + Sodium [extracellular] + L-Phenylalanine [cytoplasm] → L-Leucine [cytoplasm] + Sodium [cytoplasm] + L-Phenylalanine [extracellular]
   Genes: SLC7A6

600. Y+Lat2 Utilized Transport
   L-Leucine [cytoplasm] + Sodium [extracellular] + L-Phenylalanine [extracellular] → L-Leucine [extracellular] + Sodium [cytoplasm] + L-Phenylalanine [cytoplasm]
   Genes: SLC7A6

601. Y+Lat2 Utilized Transport
   L-Leucine [extracellular] + Sodium [extracellular] + L-Tyrosine [cytoplasm] → L-Leucine [cytoplasm] + Sodium [cytoplasm] + L-Tyrosine [extracellular]
   Genes: SLC7A6

602. Y+Lat2 Utilized Transport
   L-Leucine [cytoplasm] + Sodium [extracellular] + L-Tyrosine [extracellular] → L-Leucine [extracellular] + Sodium [cytoplasm] + L-Tyrosine [cytoplasm]
   Genes: SLC7A6

603. Y+Lat2 Utilized Transport
   L-Leucine [extracellular] + Sodium [extracellular] + L-Proline [cytoplasm] → L-Leucine [cytoplasm] + Sodium [cytoplasm] + L-Proline [extracellular]
   Genes: SLC7A6

604. Y+Lat2 Utilized Transport
   L-Leucine [cytoplasm] + Sodium [extracellular] + L-Proline [extracellular] → L-Leucine [extracellular] + Sodium [cytoplasm] + L-Proline [cytoplasm]
   Genes: SLC7A6

605. Y+Lat2 Utilized Transport
   L-Leucine [extracellular] + Sodium [extracellular] + L-Valine [cytoplasm] → L-Leucine [cytoplasm] + Sodium [cytoplasm] + L-Valine [extracellular]
   Genes: SLC7A6

606. Y+Lat2 Utilized Transport
   L-Leucine [cytoplasm] + Sodium [extracellular] + L-Valine [extracellular] → L-Leucine [extracellular] + Sodium [cytoplasm] + L-Valine [cytoplasm]
   Genes: SLC7A6

607. Y+Lat2 Utilized Transport
   L-Leucine [extracellular] + Sodium [extracellular] + L-Threonine [cytoplasm] → L-Leucine [cytoplasm] + Sodium [cytoplasm] + L-Threonine [extracellular]
   Genes: SLC7A6

608. Y+Lat2 Utilized Transport
   L-Leucine [cytoplasm] + Sodium [extracellular] + L-Threonine [extracellular] → L-Leucine [extracellular] + Sodium [cytoplasm] + L-Threonine [cytoplasm]
   Genes: SLC7A6

609. Y+Lat2 Utilized Transport
   L-Leucine [extracellular] + L-Lysine [cytoplasm] + Sodium [extracellular] → L-Leucine [cytoplasm] + L-Lysine [extracellular] + Sodium [cytoplasm]
   Genes: SLC7A6

610. Y+Lat2 Utilized Transport
   L-Arginine [cytoplasm] + L-Leucine [extracellular] + Sodium [extracellular] → L-Arginine [extracellular] + L-Leucine [cytoplasm] + Sodium [cytoplasm]
   Genes: SLC7A6

611. Y+Lat2 Utilized Transport
   L-Leucine [extracellular] + Sodium [extracellular] + Ornithine [cytoplasm] → L-Leucine [cytoplasm] + Sodium [cytoplasm] + Ornithine [extracellular]
   Genes: SLC7A6

612. Ornithine Transport via Diffusion (Extracellular to Cytosol)
   Ornithine [extracellular] → Ornithine [cytoplasm]
   Genes: SLC7A2 or SLC7A1 or SLC7A3

613. Y+Lat2 Utilized Transport
   Glycine [extracellular] + Sodium [extracellular] + Ornithine [cytoplasm] → Glycine [cytoplasm] + Sodium [cytoplasm] + Ornithine [extracellular]
   Genes: SLC7A6

614. Y+Lat2 Utilized Transport
   L-Alanine [extracellular] + Sodium [extracellular] + Ornithine [cytoplasm] → L-Alanine [cytoplasm] + Sodium [cytoplasm] + Ornithine [extracellular]
   Genes: SLC7A6

615. Y+Lat2 Utilized Transport
   L-Glutamine [extracellular] + Sodium [extracellular] + Ornithine [cytoplasm] → L-Glutamine [cytoplasm] + Sodium [cytoplasm] + Ornithine [extracellular]
   Genes: SLC7A6

616. Y+Lat2 Utilized Transport
   Sodium [extracellular] + Ornithine [cytoplasm] + L-Serine [extracellular] → Sodium [cytoplasm] + Ornithine [extracellular] + L-Serine [cytoplasm]
   Genes: SLC7A6

617. Y+Lat2 Utilized Transport
   Sodium [extracellular] + L-Serine [cytoplasm] + L-Tryptophan [extracellular] → Sodium [cytoplasm] + L-Serine [extracellular] + L-Tryptophan [cytoplasm]
   Genes: SLC7A6

618. Y+Lat2 Utilized Transport
   Sodium [extracellular] + L-Serine [extracellular] + L-Tryptophan [cytoplasm] → Sodium [cytoplasm] + L-Serine [cytoplasm] + L-Tryptophan [extracellular]
   Genes: SLC7A6

619. Y+Lat2 Utilized Transport
   Sodium [extracellular] + L-Phenylalanine [extracellular] + L-Serine [cytoplasm] → Sodium [cytoplasm] + L-Phenylalanine [cytoplasm] + L-Serine [extracellular]
   Genes: SLC7A6

620. Y+Lat2 Utilized Transport
   Sodium [extracellular] + L-Phenylalanine [cytoplasm] + L-Serine [extracellular] → Sodium [cytoplasm] + L-Phenylalanine [extracellular] + L-Serine [cytoplasm]
   Genes: SLC7A6

621. Transport of L-Phenylalanine via Sodium Symport
   Sodium [extracellular] + L-Phenylalanine [extracellular] → Sodium [cytoplasm] + L-Phenylalanine [cytoplasm]
   Genes: ((SLC38A2)) or ((SLC7A3)) or ((SLC6A14)) or ((SLC7A2)) or ((SLC38A1)) or ((SLC7A1)) or ((SLC38A4)) or (((SLC6A19)) and ((CLTRN) or (ACE2)))

622. Y+Lat2 Utilized Transport
   Sodium [extracellular] + L-Phenylalanine [cytoplasm] + L-Tryptophan [extracellular] → Sodium [cytoplasm] + L-Phenylalanine [extracellular] + L-Tryptophan [cytoplasm]
   Genes: SLC7A6

623. Y+Lat2 Utilized Transport
   Sodium [extracellular] + L-Phenylalanine [extracellular] + L-Tryptophan [cytoplasm] → Sodium [cytoplasm] + L-Phenylalanine [cytoplasm] + L-Tryptophan [extracellular]
   Genes: SLC7A6

624. Y+Lat2 Utilized Transport
   Sodium [extracellular] + L-Phenylalanine [cytoplasm] + L-Tyrosine [extracellular] → Sodium [cytoplasm] + L-Phenylalanine [extracellular] + L-Tyrosine [cytoplasm]
   Genes: SLC7A6

625. Y+Lat2 Utilized Transport
   Sodium [extracellular] + L-Phenylalanine [extracellular] + L-Tyrosine [cytoplasm] → Sodium [cytoplasm] + L-Phenylalanine [cytoplasm] + L-Tyrosine [extracellular]
   Genes: SLC7A6

626. Y+Lat2 Utilized Transport
   Sodium [extracellular] + L-Phenylalanine [cytoplasm] + L-Proline [extracellular] → Sodium [cytoplasm] + L-Phenylalanine [extracellular] + L-Proline [cytoplasm]
   Genes: SLC7A6

627. Y+Lat2 Utilized Transport
   Sodium [extracellular] + L-Phenylalanine [extracellular] + L-Proline [cytoplasm] → Sodium [cytoplasm] + L-Phenylalanine [cytoplasm] + L-Proline [extracellular]
   Genes: SLC7A6

628. Y+Lat2 Utilized Transport
   Sodium [extracellular] + L-Phenylalanine [cytoplasm] + L-Valine [extracellular] → Sodium [cytoplasm] + L-Phenylalanine [extracellular] + L-Valine [cytoplasm]
   Genes: SLC7A6

629. Y+Lat2 Utilized Transport
   Sodium [extracellular] + L-Phenylalanine [extracellular] + L-Valine [cytoplasm] → Sodium [cytoplasm] + L-Phenylalanine [cytoplasm] + L-Valine [extracellular]
   Genes: SLC7A6

630. Y+Lat2 Utilized Transport
   Sodium [extracellular] + L-Phenylalanine [cytoplasm] + L-Threonine [extracellular] → Sodium [cytoplasm] + L-Phenylalanine [extracellular] + L-Threonine [cytoplasm]
   Genes: SLC7A6

631. Y+Lat2 Utilized Transport
   Sodium [extracellular] + L-Phenylalanine [extracellular] + L-Threonine [cytoplasm] → Sodium [cytoplasm] + L-Phenylalanine [cytoplasm] + L-Threonine [extracellular]
   Genes: SLC7A6

632. Y+Lat2 Utilized Transport
   Sodium [extracellular] + L-Threonine [extracellular] + L-Tryptophan [cytoplasm] → Sodium [cytoplasm] + L-Threonine [cytoplasm] + L-Tryptophan [extracellular]
   Genes: SLC7A6

633. Y+Lat2 Utilized Transport
   L-Methionine [extracellular] + Sodium [extracellular] + L-Threonine [cytoplasm] → L-Methionine [cytoplasm] + Sodium [cytoplasm] + L-Threonine [extracellular]
   Genes: SLC7A6

634. Y+Lat2 Utilized Transport
   L-Methionine [cytoplasm] + Sodium [extracellular] + L-Proline [extracellular] → L-Methionine [extracellular] + Sodium [cytoplasm] + L-Proline [cytoplasm]
   Genes: SLC7A6

635. Y+Lat2 Utilized Transport
   L-Methionine [extracellular] + Sodium [extracellular] + L-Proline [cytoplasm] → L-Methionine [cytoplasm] + Sodium [cytoplasm] + L-Proline [extracellular]
   Genes: SLC7A6

636. Y+Lat2 Utilized Transport
   L-Methionine [cytoplasm] + Sodium [extracellular] + L-Valine [extracellular] → L-Methionine [extracellular] + Sodium [cytoplasm] + L-Valine [cytoplasm]
   Genes: SLC7A6

637. Y+Lat2 Utilized Transport
   L-Methionine [extracellular] + Sodium [extracellular] + L-Valine [cytoplasm] → L-Methionine [cytoplasm] + Sodium [cytoplasm] + L-Valine [extracellular]
   Genes: SLC7A6

638. Y+Lat2 Utilized Transport
   Sodium [extracellular] + L-Serine [cytoplasm] + L-Valine [extracellular] → Sodium [cytoplasm] + L-Serine [extracellular] + L-Valine [cytoplasm]
   Genes: SLC7A6

639. Y+Lat2 Utilized Transport
   Sodium [extracellular] + L-Serine [extracellular] + L-Tyrosine [cytoplasm] → Sodium [cytoplasm] + L-Serine [cytoplasm] + L-Tyrosine [extracellular]
   Genes: SLC7A6

640. Y+Lat2 Utilized Transport
   Sodium [extracellular] + L-Serine [cytoplasm] + L-Tyrosine [extracellular] → Sodium [cytoplasm] + L-Serine [extracellular] + L-Tyrosine [cytoplasm]
   Genes: SLC7A6

641. Y+Lat2 Utilized Transport
   Sodium [extracellular] + L-Proline [cytoplasm] + L-Serine [extracellular] → Sodium [cytoplasm] + L-Proline [extracellular] + L-Serine [cytoplasm]
   Genes: SLC7A6

642. Na+/Proline-L Symporter
   Sodium [extracellular] + L-Proline [extracellular] → Sodium [cytoplasm] + L-Proline [cytoplasm]
   Genes: SLC38A4 or SLC38A1 or SLC38A2 or ((SLC6A19) and (CLTRN)) or ((SLC6A19) and (ACE2))

643. Y+Lat2 Utilized Transport
   Sodium [extracellular] + L-Proline [cytoplasm] + L-Tryptophan [extracellular] → Sodium [cytoplasm] + L-Proline [extracellular] + L-Tryptophan [cytoplasm]
   Genes: SLC7A6

644. Y+Lat2 Utilized Transport
   Sodium [extracellular] + L-Proline [extracellular] + L-Serine [cytoplasm] → Sodium [cytoplasm] + L-Proline [cytoplasm] + L-Serine [extracellular]
   Genes: SLC7A6

645. Y+Lat2 Utilized Transport
   Sodium [extracellular] + L-Proline [cytoplasm] + L-Tyrosine [extracellular] → Sodium [cytoplasm] + L-Proline [extracellular] + L-Tyrosine [cytoplasm]
   Genes: SLC7A6

646. Y+Lat2 Utilized Transport
   Sodium [extracellular] + L-Proline [extracellular] + L-Tryptophan [cytoplasm] → Sodium [cytoplasm] + L-Proline [cytoplasm] + L-Tryptophan [extracellular]
   Genes: SLC7A6

647. Y+Lat2 Utilized Transport
   Sodium [extracellular] + L-Proline [cytoplasm] + L-Valine [extracellular] → Sodium [cytoplasm] + L-Proline [extracellular] + L-Valine [cytoplasm]
   Genes: SLC7A6

648. Y+Lat2 Utilized Transport
   Sodium [extracellular] + L-Proline [extracellular] + L-Tyrosine [cytoplasm] → Sodium [cytoplasm] + L-Proline [cytoplasm] + L-Tyrosine [extracellular]
   Genes: SLC7A6

649. Y+Lat2 Utilized Transport
   Sodium [extracellular] + L-Proline [cytoplasm] + L-Threonine [extracellular] → Sodium [cytoplasm] + L-Proline [extracellular] + L-Threonine [cytoplasm]
   Genes: SLC7A6

650. Y+Lat2 Utilized Transport
   Sodium [extracellular] + L-Proline [extracellular] + L-Valine [cytoplasm] → Sodium [cytoplasm] + L-Proline [cytoplasm] + L-Valine [extracellular]
   Genes: SLC7A6

651. Y+Lat2 Utilized Transport
   Sodium [extracellular] + L-Tryptophan [cytoplasm] + L-Valine [extracellular] → Sodium [cytoplasm] + L-Tryptophan [extracellular] + L-Valine [cytoplasm]
   Genes: SLC7A6

652. Y+Lat2 Utilized Transport
   Sodium [extracellular] + L-Tryptophan [extracellular] + L-Tyrosine [cytoplasm] → Sodium [cytoplasm] + L-Tryptophan [cytoplasm] + L-Tyrosine [extracellular]
   Genes: SLC7A6

653. Y+Lat2 Utilized Transport
   Sodium [extracellular] + L-Tryptophan [cytoplasm] + L-Tyrosine [extracellular] → Sodium [cytoplasm] + L-Tryptophan [extracellular] + L-Tyrosine [cytoplasm]
   Genes: SLC7A6

654. Y+Lat2 Utilized Transport
   Sodium [extracellular] + L-Tryptophan [extracellular] + L-Valine [cytoplasm] → Sodium [cytoplasm] + L-Tryptophan [cytoplasm] + L-Valine [extracellular]
   Genes: SLC7A6

655. Y+Lat2 Utilized Transport
   Sodium [extracellular] + L-Tyrosine [cytoplasm] + L-Valine [extracellular] → Sodium [cytoplasm] + L-Tyrosine [extracellular] + L-Valine [cytoplasm]
   Genes: SLC7A6

656. Y+Lat2 Utilized Transport
   Sodium [extracellular] + L-Tyrosine [extracellular] + L-Valine [cytoplasm] → Sodium [cytoplasm] + L-Tyrosine [cytoplasm] + L-Valine [extracellular]
   Genes: SLC7A6

657. Y+Lat2 Utilized Transport
   Sodium [extracellular] + L-Threonine [extracellular] + L-Tyrosine [cytoplasm] → Sodium [cytoplasm] + L-Threonine [cytoplasm] + L-Tyrosine [extracellular]
   Genes: SLC7A6

658. Y+Lat2 Utilized Transport
   Sodium [extracellular] + L-Threonine [cytoplasm] + L-Tryptophan [extracellular] → Sodium [cytoplasm] + L-Threonine [extracellular] + L-Tryptophan [cytoplasm]
   Genes: SLC7A6

659. Y+Lat2 Utilized Transport
   Sodium [extracellular] + L-Threonine [extracellular] + L-Valine [cytoplasm] → Sodium [cytoplasm] + L-Threonine [cytoplasm] + L-Valine [extracellular]
   Genes: SLC7A6

660. Y+Lat2 Utilized Transport
   Sodium [extracellular] + L-Threonine [cytoplasm] + L-Tyrosine [extracellular] → Sodium [cytoplasm] + L-Threonine [extracellular] + L-Tyrosine [cytoplasm]
   Genes: SLC7A6

661. Y+Lat2 Utilized Transport
   L-Lysine [cytoplasm] + Sodium [extracellular] + L-Threonine [extracellular] → L-Lysine [extracellular] + Sodium [cytoplasm] + L-Threonine [cytoplasm]
   Genes: SLC7A6

662. Y+Lat2 Utilized Transport
   Sodium [extracellular] + L-Proline [extracellular] + L-Threonine [cytoplasm] → Sodium [cytoplasm] + L-Proline [cytoplasm] + L-Threonine [extracellular]
   Genes: SLC7A6

663. Y+Lat2 Utilized Transport
   L-Arginine [cytoplasm] + Sodium [extracellular] + L-Threonine [extracellular] → L-Arginine [extracellular] + Sodium [cytoplasm] + L-Threonine [cytoplasm]
   Genes: SLC7A6

664. Y+Lat2 Utilized Transport
   Sodium [extracellular] + L-Threonine [cytoplasm] + L-Valine [extracellular] → Sodium [cytoplasm] + L-Threonine [extracellular] + L-Valine [cytoplasm]
   Genes: SLC7A6

665. Y+Lat2 Utilized Transport
   Sodium [extracellular] + Ornithine [cytoplasm] + L-Threonine [extracellular] → Sodium [cytoplasm] + Ornithine [extracellular] + L-Threonine [cytoplasm]
   Genes: SLC7A6

666. L-Serine/L-Threonine Na-Dependent Exchange (Ser-L In)
   Sodium [extracellular] + L-Serine [extracellular] + L-Threonine [cytoplasm] → Sodium [cytoplasm] + L-Serine [cytoplasm] + L-Threonine [extracellular]
   Genes: SLC1A4 or SLC1A5
   Evidence: PMID 14530974
   Note: SAB  see Kanai and Hediger 2004 (2003), PMID 14530974

667. L-Serine/L-Threonine Na-Dependent Exchange (Thr-L In)
   Sodium [extracellular] + L-Serine [cytoplasm] + L-Threonine [extracellular] → Sodium [cytoplasm] + L-Serine [extracellular] + L-Threonine [cytoplasm]
   Genes: SLC1A4 or SLC1A5
   Evidence: PMID 14530974
   Note: SAB  see Kanai and Hediger 2004 (2003), PMID 14530974

668. Y+Lat2 Utilized Transport
   Sodium [extracellular] + L-Serine [extracellular] + L-Valine [cytoplasm] → Sodium [cytoplasm] + L-Serine [cytoplasm] + L-Valine [extracellular]
   Genes: SLC7A6

669. Y+Lat2 Utilized Transport
   L-Lysine [cytoplasm] + Sodium [extracellular] + L-Valine [extracellular] → L-Lysine [extracellular] + Sodium [cytoplasm] + L-Valine [cytoplasm]
   Genes: SLC7A6

670. Y+Lat2 Utilized Transport
   L-Arginine [cytoplasm] + Sodium [extracellular] + L-Valine [extracellular] → L-Arginine [extracellular] + Sodium [cytoplasm] + L-Valine [cytoplasm]
   Genes: SLC7A6

671. Y+Lat2 Utilized Transport
   Sodium [extracellular] + Ornithine [cytoplasm] + L-Valine [extracellular] → Sodium [cytoplasm] + Ornithine [extracellular] + L-Valine [cytoplasm]
   Genes: SLC7A6

672. Y+Lat2 Utilized Transport
   L-Histidine [cytoplasm] + Sodium [extracellular] + L-Valine [extracellular] → L-Histidine [extracellular] + Sodium [cytoplasm] + L-Valine [cytoplasm]
   Genes: SLC7A6

673. Y+Lat2 Utilized Transport
   L-Citrulline [cytoplasm] + Sodium [extracellular] + L-Valine [extracellular] → L-Citrulline [extracellular] + Sodium [cytoplasm] + L-Valine [cytoplasm]
   Genes: SLC7A6

674. Y+Lat2 Utilized Transport
   L-Arginine [cytoplasm] + Sodium [extracellular] + L-Serine [extracellular] → L-Arginine [extracellular] + Sodium [cytoplasm] + L-Serine [cytoplasm]
   Genes: SLC7A6

675. Y+Lat2 Utilized Transport
   L-Histidine [cytoplasm] + Sodium [extracellular] + L-Serine [extracellular] → L-Histidine [extracellular] + Sodium [cytoplasm] + L-Serine [cytoplasm]
   Genes: SLC7A6

676. Y+Lat2 Utilized Transport
   L-Citrulline [cytoplasm] + Sodium [extracellular] + L-Serine [extracellular] → L-Citrulline [extracellular] + Sodium [cytoplasm] + L-Serine [cytoplasm]
   Genes: SLC7A6

677. L-Serine via Sodium Symport
   Sodium [extracellular] + L-Serine [extracellular] → Sodium [cytoplasm] + L-Serine [cytoplasm]
   Genes: SLC38A1 or SLC6A14 or SLC38A2 or SLC38A4 or ((SLC6A19) and (CLTRN)) or ((SLC6A19) and (ACE2))

678. Y+Lat2 Utilized Transport
   L-Histidine [cytoplasm] + Sodium [extracellular] + L-Threonine [extracellular] → L-Histidine [extracellular] + Sodium [cytoplasm] + L-Threonine [cytoplasm]
   Genes: SLC7A6

679. Y+Lat2 Utilized Transport
   L-Citrulline [cytoplasm] + Sodium [extracellular] + L-Threonine [extracellular] → L-Citrulline [extracellular] + Sodium [cytoplasm] + L-Threonine [cytoplasm]
   Genes: SLC7A6

680. L-Threonine via Sodium Symport
   Sodium [extracellular] + L-Threonine [extracellular] → Sodium [cytoplasm] + L-Threonine [cytoplasm]
   Genes: SLC6A14 or SLC38A1 or SLC38A2 or ((SLC6A19) and (CLTRN)) or ((SLC6A19) and (ACE2))

681. Y+Lat2 Utilized Transport
   L-Lysine [cytoplasm] + Sodium [extracellular] + L-Tyrosine [extracellular] → L-Lysine [extracellular] + Sodium [cytoplasm] + L-Tyrosine [cytoplasm]
   Genes: SLC7A6

682. Y+Lat2 Utilized Transport
   L-Arginine [cytoplasm] + Sodium [extracellular] + L-Tyrosine [extracellular] → L-Arginine [extracellular] + Sodium [cytoplasm] + L-Tyrosine [cytoplasm]
   Genes: SLC7A6

683. Y+Lat2 Utilized Transport
   Sodium [extracellular] + Ornithine [cytoplasm] + L-Tyrosine [extracellular] → Sodium [cytoplasm] + Ornithine [extracellular] + L-Tyrosine [cytoplasm]
   Genes: SLC7A6

684. Y+Lat2 Utilized Transport
   L-Histidine [cytoplasm] + Sodium [extracellular] + L-Tyrosine [extracellular] → L-Histidine [extracellular] + Sodium [cytoplasm] + L-Tyrosine [cytoplasm]
   Genes: SLC7A6

685. Y+Lat2 Utilized Transport
   L-Citrulline [cytoplasm] + Sodium [extracellular] + L-Tyrosine [extracellular] → L-Citrulline [extracellular] + Sodium [cytoplasm] + L-Tyrosine [cytoplasm]
   Genes: SLC7A6

686. Y+Lat2 Utilized Transport
   L-Lysine [cytoplasm] + Sodium [extracellular] + L-Tryptophan [extracellular] → L-Lysine [extracellular] + Sodium [cytoplasm] + L-Tryptophan [cytoplasm]
   Genes: SLC7A6

687. Y+Lat2 Utilized Transport
   L-Arginine [cytoplasm] + Sodium [extracellular] + L-Tryptophan [extracellular] → L-Arginine [extracellular] + Sodium [cytoplasm] + L-Tryptophan [cytoplasm]
   Genes: SLC7A6

688. Y+Lat2 Utilized Transport
   Sodium [extracellular] + Ornithine [cytoplasm] + L-Tryptophan [extracellular] → Sodium [cytoplasm] + Ornithine [extracellular] + L-Tryptophan [cytoplasm]
   Genes: SLC7A6

689. Y+Lat2 Utilized Transport
   L-Histidine [cytoplasm] + Sodium [extracellular] + L-Tryptophan [extracellular] → L-Histidine [extracellular] + Sodium [cytoplasm] + L-Tryptophan [cytoplasm]
   Genes: SLC7A6

690. Y+Lat2 Utilized Transport
   L-Citrulline [cytoplasm] + Sodium [extracellular] + L-Tryptophan [extracellular] → L-Citrulline [extracellular] + Sodium [cytoplasm] + L-Tryptophan [cytoplasm]
   Genes: SLC7A6

691. Y+Lat2 Utilized Transport
   L-Lysine [cytoplasm] + Sodium [extracellular] + L-Proline [extracellular] → L-Lysine [extracellular] + Sodium [cytoplasm] + L-Proline [cytoplasm]
   Genes: SLC7A6

692. Y+Lat2 Utilized Transport
   L-Arginine [cytoplasm] + Sodium [extracellular] + L-Proline [extracellular] → L-Arginine [extracellular] + Sodium [cytoplasm] + L-Proline [cytoplasm]
   Genes: SLC7A6

693. Y+Lat2 Utilized Transport
   Sodium [extracellular] + Ornithine [cytoplasm] + L-Proline [extracellular] → Sodium [cytoplasm] + Ornithine [extracellular] + L-Proline [cytoplasm]
   Genes: SLC7A6

694. Y+Lat2 Utilized Transport
   L-Histidine [cytoplasm] + Sodium [extracellular] + L-Proline [extracellular] → L-Histidine [extracellular] + Sodium [cytoplasm] + L-Proline [cytoplasm]
   Genes: SLC7A6

695. Y+Lat2 Utilized Transport
   L-Citrulline [cytoplasm] + Sodium [extracellular] + L-Proline [extracellular] → L-Citrulline [extracellular] + Sodium [cytoplasm] + L-Proline [cytoplasm]
   Genes: SLC7A6

696. Y+Lat2 Utilized Transport
   L-Arginine [cytoplasm] + L-Methionine [extracellular] + Sodium [extracellular] → L-Arginine [extracellular] + L-Methionine [cytoplasm] + Sodium [cytoplasm]
   Genes: SLC7A6

697. Y+Lat2 Utilized Transport
   L-Methionine [extracellular] + Sodium [extracellular] + Ornithine [cytoplasm] → L-Methionine [cytoplasm] + Sodium [cytoplasm] + Ornithine [extracellular]
   Genes: SLC7A6

698. Y+Lat2 Utilized Transport
   L-Histidine [cytoplasm] + L-Methionine [extracellular] + Sodium [extracellular] → L-Histidine [extracellular] + L-Methionine [cytoplasm] + Sodium [cytoplasm]
   Genes: SLC7A6

699. Y+Lat2 Utilized Transport
   L-Citrulline [cytoplasm] + L-Methionine [extracellular] + Sodium [extracellular] → L-Citrulline [extracellular] + L-Methionine [cytoplasm] + Sodium [cytoplasm]
   Genes: SLC7A6

700. Y+Lat2 Utilized Transport
   L-Lysine [cytoplasm] + Sodium [extracellular] + L-Phenylalanine [extracellular] → L-Lysine [extracellular] + Sodium [cytoplasm] + L-Phenylalanine [cytoplasm]
   Genes: SLC7A6

701. Y+Lat2 Utilized Transport
   L-Arginine [cytoplasm] + Sodium [extracellular] + L-Phenylalanine [extracellular] → L-Arginine [extracellular] + Sodium [cytoplasm] + L-Phenylalanine [cytoplasm]
   Genes: SLC7A6

702. Y+Lat2 Utilized Transport
   Sodium [extracellular] + Ornithine [cytoplasm] + L-Phenylalanine [extracellular] → Sodium [cytoplasm] + Ornithine [extracellular] + L-Phenylalanine [cytoplasm]
   Genes: SLC7A6

703. Y+Lat2 Utilized Transport
   L-Histidine [cytoplasm] + Sodium [extracellular] + L-Phenylalanine [extracellular] → L-Histidine [extracellular] + Sodium [cytoplasm] + L-Phenylalanine [cytoplasm]
   Genes: SLC7A6

704. Y+Lat2 Utilized Transport
   L-Citrulline [cytoplasm] + Sodium [extracellular] + L-Phenylalanine [extracellular] → L-Citrulline [extracellular] + Sodium [cytoplasm] + L-Phenylalanine [cytoplasm]
   Genes: SLC7A6

705. Y+Lat2 Utilized Transport
   L-Cysteine [extracellular] + Sodium [extracellular] + Ornithine [cytoplasm] → L-Cysteine [cytoplasm] + Sodium [cytoplasm] + Ornithine [extracellular]
   Genes: SLC7A6

706. Y+Lat2 Utilized Transport
   L-Asparagine [extracellular] + Sodium [extracellular] + Ornithine [cytoplasm] → L-Asparagine [cytoplasm] + Sodium [cytoplasm] + Ornithine [extracellular]
   Genes: SLC7A6

707. Y+Lat2 Utilized Transport
   L-Homoserine [extracellular] + Sodium [extracellular] + Ornithine [cytoplasm] → L-Homoserine [cytoplasm] + Sodium [cytoplasm] + Ornithine [extracellular]
   Genes: SLC7A6

708. Y+Lat2 Utilized Transport
   L-Histidine [cytoplasm] + L-Leucine [extracellular] + Sodium [extracellular] → L-Histidine [extracellular] + L-Leucine [cytoplasm] + Sodium [cytoplasm]
   Genes: SLC7A6

709. Y+Lat2 Utilized Transport
   L-Citrulline [cytoplasm] + L-Leucine [extracellular] + Sodium [extracellular] → L-Citrulline [extracellular] + L-Leucine [cytoplasm] + Sodium [cytoplasm]
   Genes: SLC7A6

710. Y+Lat2 Utilized Transport
   L-Cysteine [extracellular] + L-Lysine [cytoplasm] + Sodium [extracellular] → L-Cysteine [cytoplasm] + L-Lysine [extracellular] + Sodium [cytoplasm]
   Genes: SLC7A6

711. Y+Lat2 Utilized Transport
   L-Asparagine [extracellular] + L-Lysine [cytoplasm] + Sodium [extracellular] → L-Asparagine [cytoplasm] + L-Lysine [extracellular] + Sodium [cytoplasm]
   Genes: SLC7A6

712. Y+Lat2 Utilized Transport
   L-Homoserine [extracellular] + L-Lysine [cytoplasm] + Sodium [extracellular] → L-Homoserine [cytoplasm] + L-Lysine [extracellular] + Sodium [cytoplasm]
   Genes: SLC7A6

713. Y+Lat2 Utilized Transport
   Glycine [extracellular] + L-Histidine [cytoplasm] + Sodium [extracellular] → Glycine [cytoplasm] + L-Histidine [extracellular] + Sodium [cytoplasm]
   Genes: SLC7A6

714. Y+Lat2 Utilized Transport
   L-Alanine [extracellular] + L-Histidine [cytoplasm] + Sodium [extracellular] → L-Alanine [cytoplasm] + L-Histidine [extracellular] + Sodium [cytoplasm]
   Genes: SLC7A6

715. Y+Lat2 Utilized Transport
   L-Glutamine [extracellular] + L-Histidine [cytoplasm] + Sodium [extracellular] → L-Glutamine [cytoplasm] + L-Histidine [extracellular] + Sodium [cytoplasm]
   Genes: SLC7A6

716. Y+Lat2 Utilized Transport
   L-Cysteine [extracellular] + L-Histidine [cytoplasm] + Sodium [extracellular] → L-Cysteine [cytoplasm] + L-Histidine [extracellular] + Sodium [cytoplasm]
   Genes: SLC7A6

717. Y+Lat2 Utilized Transport
   L-Asparagine [extracellular] + L-Histidine [cytoplasm] + Sodium [extracellular] → L-Asparagine [cytoplasm] + L-Histidine [extracellular] + Sodium [cytoplasm]
   Genes: SLC7A6

718. Y+Lat2 Utilized Transport
   L-Histidine [cytoplasm] + L-Homoserine [extracellular] + Sodium [extracellular] → L-Histidine [extracellular] + L-Homoserine [cytoplasm] + Sodium [cytoplasm]
   Genes: SLC7A6

719. Y+Lat2 Utilized Transport
   L-Citrulline [cytoplasm] + L-Isoleucine [extracellular] + Sodium [extracellular] → L-Citrulline [extracellular] + L-Isoleucine [cytoplasm] + Sodium [cytoplasm]
   Genes: SLC7A6

720. Y+Lat2 Utilized Transport
   L-Arginine [cytoplasm] + L-Homoserine [extracellular] + Sodium [extracellular] → L-Arginine [extracellular] + L-Homoserine [cytoplasm] + Sodium [cytoplasm]
   Genes: SLC7A6

721. Y+Lat2 Utilized Transport
   L-Citrulline [cytoplasm] + L-Homoserine [extracellular] + Sodium [extracellular] → L-Citrulline [extracellular] + L-Homoserine [cytoplasm] + Sodium [cytoplasm]
   Genes: SLC7A6

722. Y+Lat2 Utilized Transport
   L-Arginine [cytoplasm] + L-Glutamine [extracellular] + Sodium [extracellular] → L-Arginine [extracellular] + L-Glutamine [cytoplasm] + Sodium [cytoplasm]
   Genes: SLC7A6

723. Y+Lat2 Utilized Transport
   L-Citrulline [cytoplasm] + L-Glutamine [extracellular] + Sodium [extracellular] → L-Citrulline [extracellular] + L-Glutamine [cytoplasm] + Sodium [cytoplasm]
   Genes: SLC7A6

724. Y+Lat2 Utilized Transport
   L-Arginine [cytoplasm] + Glycine [extracellular] + Sodium [extracellular] → L-Arginine [extracellular] + Glycine [cytoplasm] + Sodium [cytoplasm]
   Genes: SLC7A6

725. Y+Lat2 Utilized Transport
   L-Alanine [extracellular] + L-Arginine [cytoplasm] + Sodium [extracellular] → L-Alanine [cytoplasm] + L-Arginine [extracellular] + Sodium [cytoplasm]
   Genes: SLC7A6

726. Y+Lat2 Utilized Transport
   L-Arginine [cytoplasm] + L-Cysteine [extracellular] + Sodium [extracellular] → L-Arginine [extracellular] + L-Cysteine [cytoplasm] + Sodium [cytoplasm]
   Genes: SLC7A6

727. Y+Lat2 Utilized Transport
   L-Arginine [cytoplasm] + L-Asparagine [extracellular] + Sodium [extracellular] → L-Arginine [extracellular] + L-Asparagine [cytoplasm] + Sodium [cytoplasm]
   Genes: SLC7A6

728. Y+Lat2 Utilized Transport
   L-Citrulline [cytoplasm] + Glycine [extracellular] + Sodium [extracellular] → L-Citrulline [extracellular] + Glycine [cytoplasm] + Sodium [cytoplasm]
   Genes: SLC7A6

729. Y+Lat2 Utilized Transport
   L-Citrulline [cytoplasm] + L-Cysteine [extracellular] + Sodium [extracellular] → L-Citrulline [extracellular] + L-Cysteine [cytoplasm] + Sodium [cytoplasm]
   Genes: SLC7A6

730. Y+Lat2 Utilized Transport
   L-Asparagine [extracellular] + L-Citrulline [cytoplasm] + Sodium [extracellular] → L-Asparagine [cytoplasm] + L-Citrulline [extracellular] + Sodium [cytoplasm]
   Genes: SLC7A6

731. Y+Lat2 Utilized Transport
   L-Alanine [extracellular] + L-Citrulline [cytoplasm] + Sodium [extracellular] → L-Alanine [cytoplasm] + L-Citrulline [extracellular] + Sodium [cytoplasm]
   Genes: SLC7A6

732. Transport of Glycylproline
   Glycylproline [cytoplasm] ⇌ Glycylproline [extracellular]
   Note: curation of Harvey. Addition of new rxns to Recon for enabling accurate whole-body physiology. Genes/proteins for the metabolic reactions occurance in the respective organ come from Human proteome data by Kim et al. Corresponding metabolites needed to be mentioned with transport reactions.

733. Extracellular Transport of gncore 2
   GlcNac-Alpha-1,4-Core 2 [cytoplasm] ⇌ GlcNac-Alpha-1,4-Core 2 [extracellular]
   Note: No evidence found for such reaction, added for resolving deadend

734. Guanosine Faciliated Transport in Cytosol
   Guanosine [extracellular] ⇌ Guanosine [cytoplasm]
   Genes: SLC29A2 or SLC29A1

735. Oxidized Glutathione Irreversible Active Transport (Rbc)
   ATP [cytoplasm] + Glutathione Disulfide (Oxidized Glutathione) [cytoplasm] + H2O [cytoplasm] → ADP [cytoplasm] + Glutathione Disulfide (Oxidized Glutathione) [extracellular] + H+ [cytoplasm] + Orthophosphate [cytoplasm]
   Note: taken from RBC model

736. Transport of Guanidinoacetic Acid
   Chloride [extracellular] + Guanidinoacetic Acid [extracellular] + 2 Sodium [extracellular] → Chloride [cytoplasm] + Guanidinoacetic Acid [cytoplasm] + 2 Sodium [cytoplasm]

737. Transport of Guanidinoacetic Acid
   Guanidinoacetic Acid [extracellular] ⇌ Guanidinoacetic Acid [cytoplasm]

738. Hydrogen Peroxide Transport via Diffusion
   Hydrogen Peroxide [extracellular] ⇌ Hydrogen Peroxide [cytoplasm]

739. Transport of Cis-Aconitate, Extracellular
   Cis-Aconitate [cytoplasm] + 3 Sodium [cytoplasm] ⇌ Cis-Aconitate [extracellular] + 3 Sodium [extracellular]

740. 2, 5-Dihydroxybenzoate Diffusion, Cytosol
   2,5-Dihydroxybenzoate [cytoplasm] ⇌ 2,5-Dihydroxybenzoate [extracellular]
   Note: hydrophobic molecule aids diffusion across membrane

741. Transport of Methylmalonate, Antiport with Thio-Sulphate
   Methylmalonate [cytoplasm] + Thiosulfate [extracellular] ⇌ Methylmalonate [extracellular] + Thiosulfate [cytoplasm]
   Note: In agreement with these observations, brain mitochondrial swelling experiments indicate that MMA is an important inhibitor of succinate transport by the dicarboxylate carrier.